946235.3 (emmamglass/ProbioticsAndWomensHealth): Selenocompound metabolism
Organism: Oceanobacillus massiliensis str. N'diop
8 reactions and 33 genes.
The model file names no subsystems; reactions are grouped by the subsystem or pathway that their identifiers have in BiGG, VMH, KEGG or MetaCyc, so a group may be only a fragment of its pathway.
Identifiers like rpc:RPC_4017 are KEGG genes, often of other species, which seem to stand in for this genome's matching genes.

1. ATP:selenate adenylyltransferase (rxn23129_c), EC 2.7.7.4
   Selenate + ATP <-> PPi + Adenylylselenate  (cytosol)
   Genes: rpc:RPC_4017 or oih:OB1659 or ruj:E5Z56_09535 or bju:BJ6T_83700 or gur:Gura_3828 or psec:CCOS191_4425 or pmob:HG718_01310

2. Hydrogen selenide:NADP+ oxidoreductase (rxn32752_c), EC 1.8.1.-, 1.8.1.9
   Selenite + 3 NADPH + 4 H+ <-> Selenide + 3 H2O + 3 NADP  (cytosol)
   Genes: mrh:MycrhN_5294 or nmk:CHR53_22180 or kyr:CVV65_01460 or bcoa:BF29_626 or ptc:phytr_6510 or hcv:FTV88_2844 or vir:X953_10745 or fin:KQS_00810 or meku:HUW50_12570 or ocn:CUC15_14065 or mtu:Rv1471 or sphz:E3D81_00260 or bprs:CK3_07190

3. Selenide,Water Dikinase (rxn27531_c), EC 2.7.9.3
   H2O + ATP + Selenide <-> Selenophosphate + Phosphate + AMP + H+  (cytosol)
   Genes: mara:D0851_02150 or lyz:DCE79_14820 or jan:Jann_3461

4. methaneselenol:NADP+ oxidoreductase (rxn16213_c), EC 1.8.1.9
   Methylselenic acid + 2 NADPH + 3 H+ <-> 2 H2O + 2 NADP + Methaneselenol  (cytosol)
   Genes: mrh:MycrhN_5294 or nmk:CHR53_22180 or kyr:CVV65_01460 or bcoa:BF29_626 or ptc:phytr_6510 or hcv:FTV88_2844 or vir:X953_10745 or fin:KQS_00810 or meku:HUW50_12570 or ocn:CUC15_14065 or mtu:Rv1471 or sphz:E3D81_00260 or bprs:CK3_07190

5. Selenomethionine methanethiol-lyase (deaminating) (rxn03263_c), EC 4.4.1.1, 4.4.1.11
   Selenomethionine + H2O <-> Methaneselenol + NH3 + 2-Oxobutyrate  (cytosol)
   Genes: ppg:PputGB1_4541 or cbi:CLJ_B0032

6. O-phosphorylhomoserine phosphate-lyase (adding selenocysteine) (rxn31264_c), EC 2.5.1.48
   O-Phosphorylhomoserine + Selenocysteine <-> Phosphate + Selenocystathionine  (cytosol)
   Genes: ocn:CUC15_08280

7. Selenocystathionine L-homocysteine-lyase (deaminating) (rxn03379_c), EC 4.4.1.8
   Selenocystathionine + H2O <-> Selenohomocysteine + NH3 + Pyruvate  (cytosol)
   Genes: oih:OB2338 or fia:NA23_01565 or fno:Fnod_0217 or vne:CFK40_18120

8. 5-methyltetrahydropteroyltri-L-glutamate:L-selenohomocysteine Se-methyltransferase (rxn16206_c), EC 2.1.1.13, 2.1.1.14
   5-Methyltetrahydropteroyltri-L-glutamate + Selenohomocysteine <-> Tetrahydropteroyltri-L-glutamate + Selenomethionine  (cytosol)
   Genes: ocn:CUC15_06675 or daa:AKL17_2636 or vim:GWK91_02030